Cardiolipin Biosynthesis CL(14:1(11Z)/15:1(11Z)/16:1(9Z)/27:1(11Z)) (PW009857)

Organism: Saccharomyces cerevisiae S288C
Source: YMDB

Reactions of these enzymes among the pathway's metabolites:
1. PA(14:1(11Z)/15:1(11Z)) + Hydrogen Ion + Cytidine triphosphate => Pyrophosphate + CDP-DG(14:1(11Z)/15:1(11Z)); enzyme: Phosphatidate cytidylyltransferase (CDS1), Phosphatidate cytidylyltransferase, mitochondrial (TAM41)
2. CDP-DG(14:1(11Z)/15:1(11Z)) + Glycerol 3-phosphate => PGP(16:0/16:0) + Hydrogen Ion + Cytidine monophosphate; enzyme: CDP-diacylglycerol--glycerol-3-phosphate 3-phosphatidyltransferase (PGS1)
3. PGP(16:0/16:0) + water => phosphate + PG(16:0/16:0); enzyme: Phosphatidylglycerophosphatase GEP4, mitochondrial (GEP4)
4. PG(16:0/16:0) + CDP-DG(16:1(9Z)/27:1(11Z)) => Cytidine monophosphate + Hydrogen Ion + CL(14:1(11Z)/15:1(11Z)/16:1(9Z)/27:1(11Z)); enzyme: Cardiolipin synthase (CRD1)
5. CL(14:1(11Z)/15:1(11Z)/16:1(9Z)/27:1(11Z)) => 1-MLCL(0:0/16:0/16:0/16:0); enzyme: Cld1p (N1P9W4)
6. 2-MLCL(16:0/16:0/16:0/0:0) => CL(14:1(11Z)/15:1(11Z)/16:1(9Z)/27:1(11Z)); enzyme: Taz1p (N1NWI7)

Proteins:
Probable 1-acyl-sn-glycerol-3-phosphate acyltransferase (SLC1, YDL052C, P33333); Glycerol-3-phosphate O-acyltransferase 1 (GPT1, YBL011W, P32784); Glycerol-3-phosphate O-acyltransferase 2 (GPT2, YKR067W, P36148); Lysophospholipid acyltransferase (ALE1, YOR175C, Q08548); CDP-diacylglycerol--glycerol-3-phosphate 3-phosphatidyltransferase (PGS1, YCL004W, P25578); Phosphatidate cytidylyltransferase (CDS1, YBR029C, P38221); Cardiolipin synthase (CRD1, YDL142C, Q07560); Lipase 5 (TGL5, YOR081C, Q12043); Lipase 4 (TGL4, YKR089C, P36165); Phosphatidylglycerophosphatase GEP4, mitochondrial (GEP4, YHR100C, P38812); Taz1p (N1NWI7); Cld1p (N1P9W4); Mitochondrial distribution and morphology protein 35 (MDM35, YKL053C-A, O60200); Mitochondrial distribution and morphology protein 10 (MDM10, YAL010C, P18409); Maintenance of mitochondrial morphology protein 1 (MMM1, YLL006W, P41800); Mitochondrial distribution and morphology protein 34 (MDM34, YGL219C, P53083); Phosphatidate cytidylyltransferase, mitochondrial (TAM41, YGR046W, P53230); Protein UPS1, mitochondrial (UPS1, YLR193C, Q05776); Lysophosphatidic acid:oleoyl-CoA acyltransferase 1 (LOA1, YPR139C, Q06508); Mitochondrial distribution and morphology protein 12 (MDM12, YOL009C, Q92328)

Metabolites:
Coenzyme A; Glycerol 3-phosphate; Pyrophosphate; LPA(16:0/0:0); Cytidine triphosphate; Palmityl-CoA; Dihydroxyacetone phosphate; Cytidine monophosphate; NADPH; NADP; hexadec-2-enoyl-CoA; palmitoyl-CoA; hydron; water; phosphate; PA(16:0/16:1(9Z)); CL(14:1(11Z)/15:1(11Z)/16:1(9Z)/27:1(11Z)); 1-MLCL(0:0/16:0/16:0/16:0); 2-MLCL(16:0/16:0/16:0/0:0); CDP-DG(14:1(11Z)/15:1(11Z)); CDP-DG(16:1(9Z)/27:1(11Z)); PA(14:1(11Z)/15:1(11Z)); PGP(16:0/16:0); PG(16:0/16:0); Glycerone phosphate